Cardiolipin Biosynthesis CL(16:1(9Z)/16:1(9Z)/14:0/16:1(9Z)) (SMP0675312)

Organism: Pseudomonas aeruginosa (strain UCBPP-PA14)
Category: Metabolite Pathway / Metabolic
Propagated by homology from SMP0641468

Description:
Phospholipids are membrane components in E. coli. The major phospholipids of E. coli are phosphatidylethanolamine, phosphatidylglycerol, and cardiolipin. All phospholipids contain sn-glycerol-3-phosphate esterified with fatty acids at the sn-1 and sn-2 positions. The reaction starts from a glycerone phosphate (dihydroxyacetone phosphate) produced in glycolysis. The glycerone phosphate is transformed into an sn-glycerol 3-phosphate (glycerol 3 phosphate) by NADPH-driven glycerol-3-phosphate dehydrogenase. sn-Glycerol 3-phosphate is transformed to a 1-acyl-sn-glycerol 3-phosphate (lysophosphatidic acid). This can be achieved by an sn-glycerol-3-phosphate acyltransferase that interacts either with a long-chain acyl-CoA or with an acyl-[acp]. The 1-acyl-sn-glycerol 3-phosphate is transformed into a 1,2-diacyl-sn-glycerol 3-phosphate (phosphatidic acid) through a 1-acylglycerol-3-phosphate O-acyltransferase. This compound is then converted into a CPD-diacylglycerol through a CTP phosphatidate cytididyltransferase. CPD-diacylglycerol can be transformed either into an L-1-phosphatidylserine or an L-1-phosphatidylglycerol-phosphate through a phosphatidylserine synthase or a phosphatidylglycerophosphate synthase, respectively. The L-1-phosphatidylserine transforms into L-1-phosphatidylethanolamine through a phosphatidylserine decarboxylase. On the other hand, L-1-phosphatidylglycerol-phosphate gets transformed into an L-1-phosphatidyl-glycerol through a phosphatidylglycerophosphatase. These 2 products combine to produce a cardiolipin and an ethanolamine. The L-1 phosphatidyl-glycerol can also interact with cardiolipin synthase resulting in a glycerol and a cardiolipin.